Nucleotide Salvage Pathway in Mycoplasma arthritidis 158L3 1
Subsystem of EMBL GEMs Mycoplasma arthritidis 158L3 1, a genome-scale metabolic model of Mycoplasma arthritidis 158L3 1. It holds 54 reactions and 17 genes.
The model file names no subsystems; reactions are grouped by the subsystem or pathway that their identifiers have in BiGG, VMH, KEGG or MetaCyc, so a group may be only a fragment of its pathway.

1. Adenylate kinase (ADK1), EC 2.7.4.3
   AMP + ATP ⇌ 2 ADP  (cytosol)
   Genes: WP_012498236.1

2. Adentylate kinase (GTP) (ADK3), EC 2.7.4.4
   AMP + GTP ⇌ ADP + GDP  (cytosol)

3. Adentylate kinase (ITP) (ADK4)
   AMP + ITP ⇌ ADP + IDP  (cytosol)

4. Cytidylate kinase (CMP) (CYTK1), EC 2.7.4.25
   ATP + CMP ⇌ ADP + CDP  (cytosol)
   Genes: WP_012498150.1

5. Cytidylate kinase (dCMP) (CYTK2), EC 2.7.4.25
   ATP + DCMP ⇌ ADP + DCDP  (cytosol)
   Genes: WP_012498150.1

6. Deoxyadenylate kinase (DADK), EC 2.7.4.3
   ATP + DAMP ⇌ ADP + DADP  (cytosol)
   Genes: WP_012498236.1

7. Deoxyguanylate kinase (dGMP:ATP) (DGK1), EC 2.7.4.8
   ATP + DGMP ⇌ ADP + DGDP  (cytosol)
   Genes: WP_012498433.1

8. Nucleoside-diphosphate kinase (ATP:UDP) (NDPK2), EC 2.7.4.6
   ATP + UDP ⇌ ADP + UTP  (cytosol)

9. Ribonucleoside triphosphate reductase  UTP (RNTR4), EC 1.17.4.2
   Reduced thioredoxin + UTP → DUTP + H2O + Oxidized thioredoxin  (cytosol)
   Genes: WP_012497952.1 or WP_012497953.1

10. Nucleoside-diphosphate kinase (ATP:dUDP) (NDPK6), EC 2.7.4.6
   ATP + DUDP ⇌ ADP + DUTP  (cytosol)

11. Nicotinate-nucleotide adenylyltransferase (NNATr), EC 2.7.7.18
   ATP + H+ + Nicotinate D-ribonucleotide ⇌ Deamino-NAD+ + Diphosphate  (cytosol)
   Genes: WP_012498067.1

12. 5'-nucleotidase (XMP) (NTD10), EC 3.1.3.5
   H2O + Xanthosine 5'-phosphate → Phosphate + Xanthosine  (cytosol)
   Genes: WP_012498172.1

13. Purine-nucleoside phosphorylase (Xanthosine) (PUNP7), EC 2.4.2.1
   Phosphate + Xanthosine ⇌ Alpha-D-Ribose 1-phosphate + Xanthine  (cytosol)
   Genes: WP_012498102.1

14. Purine-nucleoside phosphorylase (Adenosine) (PUNP1), EC 2.4.2.1
   Adenosine + Phosphate ⇌ Adenine + Alpha-D-Ribose 1-phosphate  (cytosol)
   Genes: WP_012498102.1

15. Adenine phosphoribosyltransferase (ADPT), EC 2.4.2.8
   Adenine + 5-Phospho-alpha-D-ribose 1-diphosphate → AMP + Diphosphate  (cytosol)
   Genes: WP_012498354.1

16. Purine-nucleoside phosphorylase (Deoxyadenosine) (PUNP2), EC 2.4.2.1
   Deoxyadenosine + Phosphate ⇌ 2-Deoxy-D-ribose 1-phosphate + Adenine  (cytosol)
   Genes: WP_012498102.1

17. Deoxyuridine phosphorylase (DURIPP), EC 2.4.2.4
   Deoxyuridine + Phosphate ⇌ 2-Deoxy-D-ribose 1-phosphate + Uracil  (cytosol)
   Genes: WP_012498102.1 or WP_012498103.1

18. Purine-nucleoside phosphorylase (Deoxyguanosine) (PUNP4), EC 2.4.2.4
   Deoxyguanosine + Phosphate ⇌ 2-Deoxy-D-ribose 1-phosphate + Guanine  (cytosol)
   Genes: WP_012498102.1

19. Purine-nucleoside phosphorylase (Deoxyinosine) (PUNP6), EC 2.4.2.4
   Deoxyinosine + Phosphate ⇌ 2-Deoxy-D-ribose 1-phosphate + Hypoxanthine  (cytosol)
   Genes: WP_012498102.1

20. Thymidine phosphorylase (TMDPP), EC 2.4.2.4
   Phosphate + Thymidine ⇌ 2-Deoxy-D-ribose 1-phosphate + Thymine  (cytosol)
   Genes: WP_012498103.1

21. Hypoxanthine phosphoribosyltransferase (Hypoxanthine) (HXPRT), EC 2.4.2.8
   Hypoxanthine + 5-Phospho-alpha-D-ribose 1-diphosphate → IMP + Diphosphate  (cytosol)
   Genes: WP_041914091.1

22. 5'-nucleotidase (IMP) (NTD11), EC 3.1.3.5
   H2O + IMP → Inosine + Phosphate  (cytosol)
   Genes: WP_012498172.1

23. Purine-nucleoside phosphorylase (Inosine) (PUNP5), EC 2.4.2.15
   Inosine + Phosphate ⇌ Hypoxanthine + Alpha-D-Ribose 1-phosphate  (cytosol)
   Genes: WP_012498102.1

24. Purine-nucleoside phosphorylase (Guanosine) (PUNP3), EC 2.4.2.15
   Guanosine + Phosphate ⇌ Guanine + Alpha-D-Ribose 1-phosphate  (cytosol)
   Genes: WP_012498102.1

25. Guanine phosphoribosyltransferase (GUAPRT), EC 2.4.2.8
   Guanine + 5-Phospho-alpha-D-ribose 1-diphosphate → GMP + Diphosphate  (cytosol)
   Genes: WP_012498354.1 or WP_041914091.1

26. Guanylate kinase (GMP:ATP) (GK1), EC 2.7.4.8
   ATP + GMP ⇌ ADP + GDP  (cytosol)
   Genes: WP_012498433.1

27. 5'-nucleotidase (GMP) (NTD9), EC 3.1.3.5
   GMP + H2O → Guanosine + Phosphate  (cytosol)
   Genes: WP_012498172.1

28. Pyrimidine-nucleoside phosphorylase (uracil) (PYNP2r), EC 2.4.2.3
   Phosphate + Uridine ⇌ Alpha-D-Ribose 1-phosphate + Uracil  (cytosol)
   Genes: WP_012498103.1

29. Uracil phosphoribosyltransferase (UPPRT), EC 2.4.2.9
   5-Phospho-alpha-D-ribose 1-diphosphate + Uracil → Diphosphate + UMP  (cytosol)
   Genes: WP_012498105.1

30. 5'-nucleotidase (UMP) (NTD2), EC 3.1.3.5
   H2O + UMP → Phosphate + Uridine  (cytosol)
   Genes: WP_012498172.1

31. UMP kinase (UMPK), EC 2.7.4.4
   ATP + UMP ⇌ ADP + UDP  (cytosol)
   Genes: WP_012498150.1 or WP_083756742.1

32. 5'-nucleotidase (UMP) (NTD2pp), EC 3.1.3.5
   H2O + UMP → Phosphate + Uridine  (periplasm)
   Genes: WP_012498172.1

33. 5'-nucleotidase (dCMP) (NTD3), EC 3.1.3.89
   DCMP + H2O → Deoxycytidine + Phosphate  (cytosol)
   Genes: WP_012498172.1

34. Deoxycytidine deaminase (DCYTD), EC 3.5.4.5
   Deoxycytidine + H+ + H2O → Deoxyuridine + Ammonium  (cytosol)

35. Deoxyuridine kinase (ATP:Deoxyuridine) (DURIK1), EC 2.7.1.21
   ATP + Deoxyuridine → ADP + DUMP + H+  (cytosol)
   Genes: WP_012498049.1

36. 5'-nucleotidase (dUMP) (NTD1), EC 3.1.3.89
   DUMP + H2O → Deoxyuridine + Phosphate  (cytosol)
   Genes: WP_012498172.1

37. Thymidylate synthase (TMDS), EC 2.1.1.45
   DUMP + 5,10-Methylenetetrahydrofolate → 7,8-Dihydrofolate + DTMP  (cytosol)

38. DTMP kinase (DTMPK), EC 2.7.4.9
   ATP + DTMP ⇌ ADP + DTDP  (cytosol)
   Genes: WP_012498046.1

39. Nucleoside-diphosphate kinase (ATP:dTDP) (NDPK4), EC 2.7.4.6
   ATP + DTDP ⇌ ADP + DTTP  (cytosol)

40. 5'-nucleotidase (dTMP) (NTD5), EC 3.1.3.89
   DTMP + H2O → Phosphate + Thymidine  (cytosol)
   Genes: WP_012498172.1

41. Thymidine kinase (ATP:thymidine) (TMDK1), EC 2.7.1.21
   ATP + Thymidine → ADP + DTMP + H+  (cytosol)
   Genes: WP_012498049.1

42. Uridylate kinase (dUMP) (URIDK2r), EC 2.7.4.9
   ATP + DUMP ⇌ ADP + DUDP  (cytosol)
   Genes: WP_012498046.1 or WP_012498150.1 or WP_083756742.1

43. 5'-nucleotidase (CMP) (NTD4), EC 3.1.3.91
   CMP + H2O → Cytidine + Phosphate  (cytosol)
   Genes: WP_012498172.1

44. Cytidine deaminase (CYTD), EC 3.5.4.5
   Cytidine + H+ + H2O → Ammonium + Uridine  (cytosol)
   Genes: WP_041914152.1

45. 5'-nucleotidase (dAMP) (NTD6), EC 3.1.3.89
   DAMP + H2O → Deoxyadenosine + Phosphate  (cytosol)
   Genes: WP_012498172.1

46. Deoxyadenosine deaminase (DADA), EC 3.5.4.4
   Deoxyadenosine + H+ + H2O → Deoxyinosine + Ammonium  (cytosol)

47. 5'-nucleotidase (AMP) (NTD7), EC 3.1.3.5
   AMP + H2O → Adenosine + Phosphate  (cytosol)
   Genes: WP_012498172.1

48. 5'-nucleotidase (dGMP) (NTD8), EC 3.1.3.89
   DGMP + H2O → Deoxyguanosine + Phosphate  (cytosol)
   Genes: WP_012498172.1

49. Nucleoside-triphosphatase (ITP) (NTP10), EC 3.6.1.5
   H2O + ITP → H+ + IDP + Phosphate  (cytosol)
   Genes: WP_012498436.1

50. Nucleoside-triphosphatase (GTP) (NTP3), EC 3.6.5.6
   GTP + H2O → GDP + H+ + Phosphate  (cytosol)
   Genes: WP_012498436.1

51. Nucleoside-triphosphatase (CTP) (NTP5), EC 3.6.1.5
   CTP + H2O → CDP + H+ + Phosphate  (cytosol)
   Genes: WP_012498436.1

52. Ribonucleoside triphosphate reductase  ATP (RNTR1), EC 1.17.4.2
   ATP + Reduced thioredoxin → DATP + H2O + Oxidized thioredoxin  (cytosol)
   Genes: WP_012497952.1 or WP_012497953.1

53. Ribonucleoside triphosphate reductase  GTP (RNTR2), EC 1.17.4.2
   GTP + Reduced thioredoxin → DGTP + H2O + Oxidized thioredoxin  (cytosol)
   Genes: WP_012497952.1 or WP_012497953.1

54. Ribonucleoside triphosphate reductase  CTP (RNTR3), EC 1.17.4.2
   CTP + Reduced thioredoxin → DCTP + H2O + Oxidized thioredoxin  (cytosol)
   Genes: WP_012497952.1 or WP_012497953.1